One subsystem of Path2Models BMID000000140935, a genome-scale metabolic model of Oceanobacillus iheyensis (strain DSM 14371 / JCM 11309 / KCTC 3954 / HTE831): 3 reactions and 9 genes.
The model assigns no subsystems; reactions are grouped by the KEGG pathway of their KEGG reaction, so a group may be only a fragment of its pathway. Arrows are two-way because the pipeline did not curate directions.

- chorismate(2-) <=> isochorismate(2-) in the intracellular. chorismate hydroxymutase (EC 5.4.4.2, 5.4.99.6), encoded by OB0955 or OB2326 or MetaCyc_GI2A_1031_MONOMER or MetaCyc_GI2A_2409_MONOMER.
- H2O + isochorismate(2-) <=> 2,3-dihydroxy-2,3-dihydrobenzoate + pyruvate in the intracellular. Isochorismate pyruvate-hydrolase (EC 3.3.2.1), encoded by OB0957 or MetaCyc_GI2A_26_MONOMER or MetaCyc_GI2A_1033_MONOMER.
- H(+) + NADH(2-) + 2,3-dihydroxybenzoate <=> 2,3-dihydroxy-2,3-dihydrobenzoate + NAD(+) in the intracellular. 2,3-dihydro-2,3-dihydroxybenzoate:NAD+ oxidoreductase (EC 1.3.1.28), encoded by OB0954 or MetaCyc_GI2A_1030_MONOMER.

Genes: OB0955, OB2326, MetaCyc_GI2A_1031_MONOMER, MetaCyc_GI2A_2409_MONOMER, OB0954, MetaCyc_GI2A_1030_MONOMER, OB0957, MetaCyc_GI2A_26_MONOMER, MetaCyc_GI2A_1033_MONOMER

Subsystem: Biosynthesis of siderophore group nonribosomal peptides